One subsystem of EMBL GEMs Gottschalkia purinilyticum DSM 1384, a genome-scale metabolic model of Gottschalkia purinilyticum DSM 1384: 5 reactions and 7 genes.
The model file names no subsystems; reactions are grouped by the subsystem or pathway that their identifiers have in BiGG, VMH, KEGG or MetaCyc, so a group may be only a fragment of its pathway.

reaction | equation | compartment | EC | gene rule | PMID
Quinon:iron(III) oxidoreductase | 2 Fe3+ [extracellular space] + Ubiquinol [cytosol] -> 2 Fe2+ [extracellular space] + 2 H+ [extracellular space] + Ubiquinone [cytosol] | several | - | - | -
Ferredoxin NADPH linked hydrogenase | 2 H2 + NADP+ + Ferredoxin (oxidized form 4:2) <-> 3 H+ + NADPH + Ferredoxin (reduced form 4:2) | cytosol | - | - | -
NADH dehydrogenase | 3 H+ [cytosol] + NADH [cytosol] + Ubiquinone [cytosol] -> NAD+ [cytosol] + 2 H+ [extracellular space] + Ubiquinol [cytosol] | several | - | WP_050353740.1 or WP_050356368.1 or WP_050356369.1 or WP_082154256.1 | -
Rubredoxin oxidoreductase | NADH + 2 Rubredoxin oxidized -> H+ + NAD+ + 2 Rubredoxin reduced | cytosol | - | WP_050355793.1 and WP_050356016.1 | -
Rubredoxin oxygen reductase | 4 H+ + O2 + 4 Rubredoxin reduced -> 2 H2O + 4 Rubredoxin oxidized | cytosol | - | WP_050355793.1 and WP_050378804.1 | -

Subsystem: Energy Metabolism